Vitamin B6 metabolism in Pseudomonas aeruginosa
Subsystem of Pseudomonas_aeruginosa_SPT18_SEED_model (liaochen1988/Source_code_for_Pseudomonas_Metabolomics_Paper), a genome-scale metabolic model of Pseudomonas aeruginosa. It holds 13 reactions and 13 genes.
The model file names no subsystems; reactions are grouped by the subsystem or pathway that their identifiers have in BiGG, VMH, KEGG or MetaCyc, so a group may be only a fragment of its pathway.

- H2O + NAD + D-Erythrose4-phosphate => NADH + 2 H+ + 4-Phosphoerythronate in the cytosol_0. D-erythrose 4-phosphate:NAD+ oxidoreductase (EC 1.2.1.72), encoded by fig|287.6646.peg.1907 or fig|287.6646.peg.623.
- NAD + 4-Phosphoerythronate <=> NADH + H+ + 2-Oxo-3-hydroxy-4-phosphobutanoate in the cytosol_0. 4-phospho-D-erythronate:NAD+ 2-oxidoreductase (EC 1.1.1.290), encoded by fig|287.6646.peg.4368.
- 2-Oxoglutarate + 4-(Phosphonooxy)-threonine <=> L-Glutamate + 2-Oxo-3-hydroxy-4-phosphobutanoate in the cytosol_0. O-Phospho-4-hydroxy-L-threonine:2-oxoglutarate aminotransferase (EC 2.6.1.52), encoded by fig|287.6646.peg.1937.
- NAD + 4-(Phosphonooxy)-threonine <=> NADH + H+ + 2-Amino-3-oxo-4-phosphonooxybutyrate in the cytosol_0. NAD-dependent threonine 4-phosphate dehydrogenase (EC 1.1.1.262), encoded by (fig|287.6646.peg.3391 or fig|287.6646.peg.666) or (fig|287.6646.peg.666 or fig|287.6646.peg.3391).
- H+ + 2-Amino-3-oxo-4-phosphonooxybutyrate => CO2 + 3-Amino-2-oxopropyl phosphate in the cytosol_0. rxn05116, encoded by fig|287.6646.peg.666 or fig|287.6646.peg.3391.
- 1-deoxy-D-xylulose5-phosphate + 3-Amino-2-oxopropyl phosphate => 2 H2O + Phosphate + H+ + Pyridoxine phosphate in the cytosol_0. pyridoxine 5'-phosphate synthase (EC 2.6.99.2), encoded by fig|287.6646.peg.5001.
- ATP + Pyridoxol <=> ADP + H+ + Pyridoxine phosphate in the cytosol_0. ATP pyridoxine 5 phosphotransferase (EC 2.7.1.-, 2.7.1.35), encoded by fig|287.6646.peg.6560 or (fig|287.6646.peg.6539 or fig|287.6646.peg.3972).
- O2 + Pyridoxine phosphate => Pyridoxal phosphate + H2O2 in the cytosol_0. Pyridoxine 5-phosphate:oxygen oxidoreductase (deaminating) (EC 1.4.3.5), encoded by fig|287.6646.peg.4717.
- ATP + Pyridoxal <=> ADP + Pyridoxal phosphate + H+ in the cytosol_0. ATP:pyridoxal 5'-phosphotransferase (EC 2.7.1.35), encoded by fig|287.6646.peg.6560 or (fig|287.6646.peg.3972 or fig|287.6646.peg.6539).
- H2O + 4-(Phosphonooxy)-threonine => Phosphate + 4-Hydroxy-L-threonine in the cytosol_0. O-Phospho-4-hydroxy-L-threonine phospho-lyase (adding water) (EC 4.2.3.1), encoded by fig|287.6646.peg.1344.
- ATP + PM <=> ADP + H+ + Pyridoxamine phosphate in the cytosol_0. ATP:pyridoxal 5'-phosphotransferase (EC 2.7.1.35), encoded by fig|287.6646.peg.6560 or (fig|287.6646.peg.6539 or fig|287.6646.peg.3972).
- H2O + O2 + Pyridoxamine phosphate => NH3 + Pyridoxal phosphate + H2O2 in the cytosol_0. Pyridoxamine-5'-phosphate:oxygen oxidoreductase (deaminating) (EC 1.4.3.5), encoded by fig|287.6646.peg.4717.
- O2 + Pyridoxol => H2O2 + Pyridoxal in the cytosol_0. Pyridoxine:oxygen oxidoreductase (deaminating) (EC 1.1.3.12, 1.4.3.5), encoded by fig|287.6646.peg.1372 or fig|287.6646.peg.1372.